AGORA2 Acinetobacter baumannii NIPH 329: Peptide metabolism
Organism: Acinetobacter baumannii NIPH 329
18 reactions and 6 genes.

1. Hydrolysis of L-alanyl-L-aspartate (ALAASP1c), EC 3.4.11.23
   L-alanyl-L-aspartate + H2O ⇌ L-alanine + L-aspartate  (cytosol)
   Genes: (F919_RS09585 or F919_RS11870) or F919_RS20935 or (F919_RS09430 or F919_RS10830) or F919_RS09825

2. Hydrolysis of L-alanyl-L-glutamine (ALAGLN1c), EC 3.4.11.23
   L-alanyl-L-glutamine + H2O ⇌ L-alanine + L-glutamine  (cytosol)
   Genes: (F919_RS09585 or F919_RS11870) or F919_RS20935 or (F919_RS09430 or F919_RS10830) or F919_RS09825

3. Hydrolysis of L-alanyl-L-glutamate (ALAGLU1c), EC 3.4.11.23
   L-alanyl-L-glutamate + H2O ⇌ L-alanine + L-glutamate  (cytosol)
   Genes: (F919_RS11870 or F919_RS09585) or F919_RS20935 or (F919_RS09430 or F919_RS10830) or F919_RS09825

4. Hydrolysis of L-alanylglycine (ALAGLY1c), EC 3.4.11.23
   L-alanylglycine + H2O ⇌ L-alanine + Glycine  (cytosol)
   Genes: (F919_RS09585 or F919_RS11870) or F919_RS20935 or (F919_RS09430 or F919_RS10830) or F919_RS09825

5. Hydrolysis of L-alanyl-L-histidine (ALAHIS1c), EC 3.4.11.23
   L-alanyl-L-histidine + H2O ⇌ L-alanine + L-histidine  (cytosol)
   Genes: (F919_RS09585 or F919_RS11870) or F919_RS20935 or (F919_RS09430 or F919_RS10830) or F919_RS09825

6. Hydrolysis of L-alanyl-L-leucine (ALALEU1c), EC 3.4.11.23
   L-alanyl-L-leucine + H2O ⇌ L-alanine + L-leucine  (cytosol)
   Genes: (F919_RS11870 or F919_RS09585) or F919_RS20935 or (F919_RS10830 or F919_RS09430) or F919_RS09825

7. Hydrolysis of L-alanyl-L-threonine (ALATHR1c), EC 3.4.11.23
   L-alanyl-L-threonine + H2O ⇌ L-alanine + L-threonine  (cytosol)
   Genes: (F919_RS11870 or F919_RS09585) or F919_RS20935 or (F919_RS09430 or F919_RS10830) or F919_RS09825

8. Hydrolysis of L-methionyl-L-alanine (METALA1c), EC 3.4.11.23
   H2O + L-methionyl-L-alanine ⇌ L-alanine + L-methionine  (cytosol)
   Genes: (F919_RS11870 or F919_RS09585) or F919_RS20935 or (F919_RS09430 or F919_RS10830) or F919_RS09825

9. Hydrolysis of Glycyl-L-methionine (GLYMET1c), EC 3.4.11.23
   Glycyl-L-methionine + H2O ⇌ Glycine + L-methionine  (cytosol)
   Genes: (F919_RS11870 or F919_RS09585) or F919_RS20935 or (F919_RS09430 or F919_RS10830) or F919_RS09825

10. Hydrolysis of Glycyl-L-asparagine (GLYASN1c), EC 3.4.11.23
   Glycyl-L-asparagine + H2O ⇌ L-asparagine + Glycine  (cytosol)
   Genes: (F919_RS11870 or F919_RS09585) or F919_RS20935 or (F919_RS09430 or F919_RS10830) or F919_RS09825

11. Hydrolysis of Glycyl-L-aspartate (GLYASP1c), EC 3.4.11.23
   Glycyl-L-aspartate + H2O ⇌ L-aspartate + Glycine  (cytosol)
   Genes: (F919_RS11870 or F919_RS09585) or F919_RS20935 or (F919_RS10830 or F919_RS09430) or F919_RS09825

12. Hydrolysis of Glycyl-L-glutamine (GLYGLN1c), EC 3.4.11.23
   Glycyl-L-glutamine + H2O ⇌ L-glutamine + Glycine  (cytosol)
   Genes: (F919_RS11870 or F919_RS09585) or F919_RS20935 or (F919_RS10830 or F919_RS09430) or F919_RS09825

13. Hydrolysis of Glycyl-L-glutamate (GLYGLU1c), EC 3.4.11.23
   Glycyl-L-glutamate + H2O ⇌ L-glutamate + Glycine  (cytosol)
   Genes: (F919_RS11870 or F919_RS09585) or F919_RS20935 or (F919_RS10830 or F919_RS09430) or F919_RS09825

14. Hydrolysis of Glycylleucine (GLYLEUHYDROc), EC 3.4.11.2
   Glycylleucine + H2O ⇌ Glycine + L-leucine  (cytosol)
   Genes: (F919_RS09585 or F919_RS11870) or F919_RS20935 or (F919_RS09430 or F919_RS10830) or F919_RS09825

15. Hydrolysis of Glycylphenylalanine (GLYPHEHYc), EC 3.4.11.2
   Glycylphenylalanine + H2O ⇌ Glycine + L-phenylalanine  (cytosol)
   Genes: (F919_RS09585 or F919_RS11870) or F919_RS20935 or (F919_RS10830 or F919_RS09430) or F919_RS09825

16. Hydrolysis of Prolylglycine (GLYPROPRO1c), EC 3.4.13.18
   Glycylproline + H2O ⇌ Glycine + L-proline  (cytosol)
   Genes: (F919_RS09585 or F919_RS11870) or F919_RS20935 or (F919_RS09430 or F919_RS10830) or F919_RS09825

17. Hydrolysis of Glycyl-L-tyrosine (GLYTYR1c), EC 3.4.11.23
   Glycyl-L-tyrosine + H2O ⇌ Glycine + L-tyrosine  (cytosol)
   Genes: (F919_RS09585 or F919_RS11870) or F919_RS20935 or (F919_RS09430 or F919_RS10830) or F919_RS09825

18. Gly-Cys aminopeptidase (AMPTASEGC)
   Gly-Cys + H2O → L-cysteine + Glycine  (cytosol)
   Genes: (F919_RS11870 or F919_RS09585) or F919_RS20935 or (F919_RS09430 or F919_RS10830) or F919_RS09825

Genes: F919_RS09585, F919_RS11870, F919_RS20935, F919_RS09430, F919_RS10830, F919_RS09825